# Porphyrin metabolism - Klebsiella pneumoniae subsp. pneumoniae KPR0928
KEGG pathway kpq00860
Organism: Klebsiella pneumoniae subsp. pneumoniae KPR0928 (Prokaryotes > Bacteria > Enterobacteria > Klebsiella)
Derived from the reference map by orthology, which does not show that the pathway is active here.
Class: Metabolism > Metabolism of cofactors and vitamins

Porphyrins are a group of chemical compounds with the backbone ring structure consisting of four linked pyrrole units. Metal complexes of porphyrins, as well as those of corrinoids with the one-carbon shorter ring structure, play important biological roles. They include iron-containing heme, magnesium-containing chlorophyll, nickel-containing coenzyme F430 and cobalt-containing cobamide (such as vitamin B12 coenzyme) as shown in this map.

Heme biosynthesis, plants and bacteria, glutamate => heme (module M00121, complete in this genome)
1. L-Glutamate => L-Glutamyl-tRNA(Glu). tRNA(Glu) + L-Glutamate + ATP <=> L-Glutamyl-tRNA(Glu) + Diphosphate + AMP (R05578, EC 6.1.1.17). Catalysed by glutamyl-tRNA synthetase: gltX (KPR0928_18655).
2. L-Glutamyl-tRNA(Glu) => (S)-4-Amino-5-oxopentanoate. L-Glutamyl-tRNA(Glu) + NADPH + H+ <=> (S)-4-Amino-5-oxopentanoate + tRNA(Glu) + NADP+ (R04109, EC 1.2.1.70). Catalysed by glutamyl-tRNA reductase: hemA (KPR0928_15885).
3. (S)-4-Amino-5-oxopentanoate => 5-Aminolevulinate. 5-Aminolevulinate <=> (S)-4-Amino-5-oxopentanoate (R02272, EC 5.4.3.8). Catalysed by glutamate-1-semialdehyde 2,1-aminomutase: KPR0928_04505.
4. 5-Aminolevulinate => Porphobilinogen. 2 5-Aminolevulinate <=> Porphobilinogen + 2 H2O (R00036, EC 4.2.1.24). Catalysed by porphobilinogen synthase: KPR0928_05200.
5. Porphobilinogen => Hydroxymethylbilane. 4 Porphobilinogen + H2O <=> Hydroxymethylbilane + 4 Ammonia (R00084, EC 2.5.1.61). Catalysed by hydroxymethylbilane synthase: hemC (KPR0928_00810).
6. Hydroxymethylbilane => Uroporphyrinogen III. Hydroxymethylbilane <=> Uroporphyrinogen III + H2O (R03165, EC 4.2.1.75). Catalysed by uroporphyrinogen-III synthase: hemD (KPR0928_00805).
7. Uroporphyrinogen III => Coproporphyrinogen III. Uroporphyrinogen III <=> Coproporphyrinogen III + 4 CO2 (R03197, EC 4.1.1.37). Catalysed by uroporphyrinogen decarboxylase: hemE (KPR0928_01180).
8. Coproporphyrinogen III => Protoporphyrinogen IX. Coproporphyrinogen III + Oxygen <=> Protoporphyrinogen IX + 2 CO2 + 2 H2O (R03220, EC 1.3.3.3). Catalysed by coproporphyrinogen III oxidase: KPR0928_18805. Alternatively: Coproporphyrinogen III + 2 S-Adenosyl-L-methionine <=> Protoporphyrinogen IX + 2 CO2 + 2 L-Methionine + 2 5'-Deoxyadenosine (R06895, EC 1.3.98.3). Catalysed by oxygen-independent coproporphyrinogen III oxidase: KPR0928_00140.
9. Protoporphyrinogen IX => Protoporphyrin. Protoporphyrinogen IX + 3 Quinone <=> Protoporphyrin + 3 Hydroquinone (R09489, EC 1.3.5.3). Catalysed by menaquinone-dependent protoporphyrinogen oxidase: hemG (KPR0928_01010).
10. Protoporphyrin => Heme. Protoporphyrin + Fe2+ <=> Heme + 2 H+ (R00310, EC 4.98.1.1). Catalysed by protoporphyrin/coproporphyrin ferrochelatase: KPR0928_05925.

Cobalamin biosynthesis, cobyrinate a,c-diamide => cobalamin (module M00122, complete in this genome)
1. Cob(II)yrinate a,c diamide => Adenosyl cobyrinate a,c diamide. 2 ATP + 2 Cob(II)yrinate a,c diamide + [Reduced NADPH---hemoprotein reductase] <=> 2 Triphosphate + 2 Adenosyl cobyrinate a,c diamide + [Oxidized NADPH---hemoprotein reductase] (R12184, EC 2.5.1.17). Catalysed by cob(I)alamin adenosyltransferase: KPR0928_22545; cob(I)alamin adenosyltransferase: KPR0928_10915.
2. Adenosyl cobyrinate a,c diamide => Adenosyl cobyrinate hexaamide. Adenosyl cobyrinate a,c diamide + 4 L-Glutamine + 4 ATP + 4 H2O <=> Adenosyl cobyrinate hexaamide + 4 L-Glutamate + 4 Orthophosphate + 4 ADP (R05225, EC 6.3.5.10). Catalysed by adenosylcobyric acid synthase: KPR0928_20640.
3. Adenosyl cobyrinate hexaamide => Adenosyl cobinamide. ATP + Adenosyl cobyrinate hexaamide + (R)-1-Aminopropan-2-ol <=> ADP + Orthophosphate + Adenosyl cobinamide (R07302, EC 6.3.1.10). Catalysed by adenosylcobinamide-phosphate synthase: KPR0928_20715.
4. Adenosyl cobinamide => Adenosyl cobinamide phosphate. Adenosyl cobinamide + ATP <=> Adenosyl cobinamide phosphate + ADP (R05221, EC 2.7.1.156). Catalysed by adenosylcobinamide kinase / adenosylcobinamide-phosphate guanylyltransferase: cobU (KPR0928_20635). Alternatively: Adenosyl cobinamide + GTP <=> Adenosyl cobinamide phosphate + GDP (R06558, EC 2.7.1.156). Catalysed by adenosylcobinamide kinase / adenosylcobinamide-phosphate guanylyltransferase: cobU.
* Alternative to steps 3-4: Adenosyl cobyrinate hexaamide => Adenosyl cobinamide phosphate. Adenosyl cobyrinate hexaamide + D-1-Aminopropan-2-ol O-phosphate + ATP <=> Adenosyl cobinamide phosphate + ADP + Orthophosphate (R06529, EC 6.3.1.10). Catalysed by adenosylcobinamide-phosphate synthase: KPR0928_20715.
5. Adenosyl cobinamide phosphate => Adenosine-GDP-cobinamide. Adenosyl cobinamide phosphate + GTP <=> Adenosine-GDP-cobinamide + Diphosphate (R05222, EC 2.7.7.62). Catalysed by adenosylcobinamide kinase / adenosylcobinamide-phosphate guanylyltransferase: cobU.
6. New starting compound: Dimethylbenzimidazole => N1-(5-Phospho-alpha-D-ribosyl)-5,6-dimethylbenzimidazole. Nicotinate D-ribonucleotide + Dimethylbenzimidazole <=> Nicotinate + N1-(5-Phospho-alpha-D-ribosyl)-5,6-dimethylbenzimidazole + H+ (R04148, EC 2.4.2.21). Catalysed by nicotinate-nucleotide--dimethylbenzimidazole phosphoribosyltransferase: cobT (KPR0928_17225), cobT (KPR0928_20630).
7. N1-(5-Phospho-alpha-D-ribosyl)-5,6-dimethylbenzimidazole => alpha-Ribazole. N1-(5-Phospho-alpha-D-ribosyl)-5,6-dimethylbenzimidazole + H2O <=> alpha-Ribazole + Orthophosphate (R04594, EC 3.1.3.73). Catalysed by alpha-ribazole phosphatase: KPR0928_07435.
8. Adenosine-GDP-cobinamide + alpha-Ribazole => Cobamide coenzyme. Cobamide coenzyme + GMP <=> Adenosine-GDP-cobinamide + alpha-Ribazole (R05223, EC 2.7.8.26). Catalysed by adenosylcobinamide-GDP ribazoletransferase: cobS (KPR0928_17230).

Siroheme biosynthesis, glutamyl-tRNA => siroheme (module M00846, complete in this genome)
1. L-Glutamyl-tRNA(Glu) => (S)-4-Amino-5-oxopentanoate. Reaction R04109 (hemA), as in step 2 of module M00121.
2. (S)-4-Amino-5-oxopentanoate => 5-Aminolevulinate. Reaction R02272 (KPR0928_04505), as in step 3 of module M00121.
3. 5-Aminolevulinate => Porphobilinogen. Reaction R00036 (KPR0928_05200), as in step 4 of module M00121.
4. Porphobilinogen => Hydroxymethylbilane. Reaction R00084 (hemC), as in step 5 of module M00121.
5. Hydroxymethylbilane => Uroporphyrinogen III. Reaction R03165 (hemD), as in step 6 of module M00121.
6. Uroporphyrinogen III => Precorrin 2. 2 S-Adenosyl-L-methionine + Uroporphyrinogen III <=> 2 S-Adenosyl-L-homocysteine + Precorrin 2 (R03194, EC 2.1.1.107). Catalysed by uroporphyrin-III C-methyltransferase / precorrin-2 dehydrogenase / sirohydrochlorin ferrochelatase: KPR0928_20355, cysG (KPR0928_23940); uroporphyrin-III C-methyltransferase: KPR0928_00800.
7. Precorrin 2 => Sirohydrochlorin. Precorrin 2 + NAD+ <=> Sirohydrochlorin + NADH + H+ (R03947, EC 1.3.1.76). Catalysed by uroporphyrin-III C-methyltransferase / precorrin-2 dehydrogenase / sirohydrochlorin ferrochelatase: KPR0928_20355, cysG.
8. Sirohydrochlorin => Siroheme. Siroheme + 2 H+ <=> Fe2+ + Sirohydrochlorin (R02864, EC 4.99.1.4). Catalysed by uroporphyrin-III C-methyltransferase / precorrin-2 dehydrogenase / sirohydrochlorin ferrochelatase: KPR0928_20355, cysG.

Cobalamin biosynthesis, anaerobic, uroporphyrinogen III => sirohydrochlorin => cobyrinate a,c-diamide (module M00924, partly present)
1. Uroporphyrinogen III => Precorrin 2. Reaction R03194 (KPR0928_20355, cysG, KPR0928_00800), as in step 6 of module M00846.
2. Precorrin 2 => Sirohydrochlorin. Reaction R03947 (KPR0928_20355, cysG), as in step 7 of module M00846.
3. Sirohydrochlorin => Cobalt-sirohydrochlorin. Sirohydrochlorin + Cobalt ion <=> Cobalt-sirohydrochlorin + 2 H+ (R05807, EC 4.99.1.3). Catalysed by sirohydrochlorin cobaltochelatase: KPR0928_20670.
4. Cobalt-sirohydrochlorin => Cobalt-factor III. Cobalt-sirohydrochlorin + S-Adenosyl-L-methionine <=> Cobalt-factor III + S-Adenosyl-L-homocysteine (R05808, EC 2.1.1.151). Catalysed by precorrin-2/cobalt-factor-2 C20-methyltransferase: KPR0928_20665.
5. Cobalt-factor III => Cobalt-precorrin 4. S-Adenosyl-L-methionine + Cobalt-factor III + Reduced acceptor <=> S-Adenosyl-L-homocysteine + Cobalt-precorrin 4 + Acceptor (R11580, EC 2.1.1.272). Catalysed by precorrin-3B C17-methyltransferase / cobalt-factor III methyltransferase: cbiH (KPR0928_20680).
6. Cobalt-precorrin 4 => Cobalt-precorrin 5A. Cobalt-precorrin 4 + S-Adenosyl-L-methionine <=> Cobalt-precorrin 5A + S-Adenosyl-L-homocysteine (R05810, EC 2.1.1.271). Catalysed by precorrin-4/cobalt-precorrin-4 C11-methyltransferase: cbiF (KPR0928_20690).
7. Cobalt-precorrin 5A => Cobalt-precorrin 5B. Cobalt-precorrin 5A + H2O <=> Cobalt-precorrin 5B + Acetaldehyde (R07772, EC 3.7.1.12). Catalysed by cobalt-precorrin 5A hydrolase: KPR0928_20685.
8. Cobalt-precorrin 5B => Cobalt-precorrin 6. Cobalt-precorrin 5B + S-Adenosyl-L-methionine <=> Cobalt-precorrin 6 + S-Adenosyl-L-homocysteine (R07773, EC 2.1.1.195). Catalysed by cobalt-precorrin-5B (C1)-methyltransferase: cbiD (KPR0928_20705).
9. Cobalt-precorrin 6 => Cobalt-dihydro-precorrin 6. Cobalt-precorrin 6 + NADH + H+ <=> Cobalt-dihydro-precorrin 6 + NAD+ (R05812, EC 1.3.1.106). Catalysed by precorrin-6A/cobalt-precorrin-6A reductase: KPR0928_20675.
10. Cobalt-dihydro-precorrin 6 => Cobalt-precorrin 7. Cobalt-dihydro-precorrin 6 + S-Adenosyl-L-methionine <=> Cobalt-precorrin 7 + S-Adenosyl-L-homocysteine + CO2 (R07774, EC 2.1.1.196). Catalysed by cobalt-precorrin-6B (C15)-methyltransferase: KPR0928_20695.
11. Cobalt-precorrin 7 => Cobalt-precorrin 8. Cobalt-precorrin 7 + S-Adenosyl-L-methionine <=> Cobalt-precorrin 8 + S-Adenosyl-L-homocysteine (R07775, EC 2.1.1.289). Catalysed by cobalt-precorrin-7 (C5)-methyltransferase: KPR0928_20700.
12. Cobalt-precorrin 8 <=> Cobyrinate (R05814, EC 5.4.99.60). Catalysed by precorrin-8X/cobalt-precorrin-8 methylmutase: cbiC (KPR0928_20710).
13. Cobyrinate => Cob(II)yrinate a,c diamide. Cobyrinate + 2 L-Glutamine + 2 ATP + 2 H2O <=> Cob(II)yrinate a,c diamide + 2 L-Glutamate + 2 ADP + 2 Orthophosphate (R05815, EC 6.3.5.11). Catalysed by cobyrinic acid a,c-diamide synthase: KPR0928_20720.

Cobalamin biosynthesis, aerobic, uroporphyrinogen III => precorrin 2 => cobyrinate a,c-diamide (module M00925, partly present)
1. Uroporphyrinogen III => Precorrin 2. Reaction R03194 (KPR0928_20355, cysG, KPR0928_00800), as in step 6 of module M00846.
2. Precorrin 2 => Precorrin 3A. S-Adenosyl-L-methionine + Precorrin 2 <=> S-Adenosyl-L-homocysteine + Precorrin 3A + H+ (R03948, EC 2.1.1.130). Catalysed by precorrin-2/cobalt-factor-2 C20-methyltransferase: KPR0928_20665.
3. Precorrin 3A => Precorrin 3B. Reaction R05217. No gene is listed for this step.
4. Precorrin 3B => Precorrin 4. S-Adenosyl-L-methionine + Precorrin 3B <=> S-Adenosyl-L-homocysteine + Precorrin 4 (R05180, EC 2.1.1.131). Catalysed by precorrin-3B C17-methyltransferase / cobalt-factor III methyltransferase: cbiH.
5. Precorrin 4 => Precorrin 5. S-Adenosyl-L-methionine + Precorrin 4 <=> S-Adenosyl-L-homocysteine + Precorrin 5 (R05181, EC 2.1.1.133). Catalysed by precorrin-4/cobalt-precorrin-4 C11-methyltransferase: cbiF.
6. Precorrin 5 => Precorrin 6X. Reaction R05219. No gene is listed for this step.
7. Precorrin 6X => Precorrin 6Y. Precorrin 6Y + NADP+ <=> Precorrin 6X + NADPH + H+ (R05150, EC 1.3.1.54). Catalysed by precorrin-6A/cobalt-precorrin-6A reductase: KPR0928_20675.
8. Precorrin 6Y => Precorrin 8X. Reaction R05149. No gene is listed for this step.
9. Precorrin 8X <=> Hydrogenobyrinate (R05177, EC 5.4.99.61). Catalysed by precorrin-8X/cobalt-precorrin-8 methylmutase: cbiC.
10. Hydrogenobyrinate => Hydrogenobyrinate a,c diamide. Hydrogenobyrinate + 2 L-Glutamine + 2 ATP + 2 H2O <=> Hydrogenobyrinate a,c diamide + 2 Orthophosphate + 2 L-Glutamate + 2 ADP (R05224, EC 6.3.5.9). Catalysed by cobyrinic acid a,c-diamide synthase: KPR0928_20720.
11. Hydrogenobyrinate a,c diamide => Cob(II)yrinate a,c diamide. Reaction R05227. No gene is listed for this step.

Further reactions
* Coproporphyrin III => Fe-coproporphyrin III. Fe-coproporphyrin III + 2 H+ <=> Coproporphyrin III + Fe2+ (R11329, EC 4.99.1.9). Catalysed by protoporphyrin/coproporphyrin ferrochelatase: KPR0928_05925.
* Cob(I)yrinate a,c diamide => Adenosyl cobyrinate a,c diamide. Cob(I)yrinate a,c diamide + ATP <=> Adenosyl cobyrinate a,c diamide + Triphosphate (R05220, EC 2.5.1.17). Catalysed by cob(I)alamin adenosyltransferase: KPR0928_22545; cob(I)alamin adenosyltransferase: KPR0928_10915.
* Uroporphyrinogen I => Coproporphyrinogen I. Uroporphyrinogen I <=> Coproporphyrinogen I + 4 CO2 (R04972, EC 4.1.1.37). Catalysed by uroporphyrinogen decarboxylase: hemE.
* Fe2+ => Fe3+. Oxygen + 4 Fe2+ + 4 H+ <=> 4 Fe3+ + 2 H2O (R00078, EC 1.16.3.1). Catalysed by bacterioferritin: KPR0928_23780.
* Heme => Heme O. Heme + H2O + trans,trans-Farnesyl diphosphate <=> Heme O + Diphosphate (R07411, EC 2.5.1.141). Catalysed by heme o synthase: KPR0928_05580.
* Cob(I)alamin => Cobamide coenzyme. ATP + Cob(I)alamin <=> Triphosphate + Cobamide coenzyme (R01492, EC 2.5.1.154, 2.5.1.17). Catalysed by cob(I)alamin adenosyltransferase: KPR0928_22545; ethanolamine utilization cobalamin adenosyltransferase: KPR0928_18875; cob(I)alamin adenosyltransferase: KPR0928_10915.
* L-Threonine => L-Threonine O-3-phosphate. L-Threonine + ATP <=> L-Threonine O-3-phosphate + ADP (R06531, EC 2.7.1.177). Catalysed by L-threonine kinase: KPR0928_20845.
* L-Threonine O-3-phosphate => D-1-Aminopropan-2-ol O-phosphate. L-Threonine O-3-phosphate <=> D-1-Aminopropan-2-ol O-phosphate + CO2 (R06530, EC 4.1.1.81). Catalysed by threonine-phosphate decarboxylase: KPR0928_20850.
* Cobinamide => Adenosyl cobinamide. ATP + Cobinamide <=> Triphosphate + Adenosyl cobinamide (R07268, EC 2.5.1.17). Catalysed by cob(I)alamin adenosyltransferase: KPR0928_22545; cob(I)alamin adenosyltransferase: KPR0928_10915.

Modules complete in this genome
* Heme biosynthesis, plants and bacteria, glutamate => heme (M00121)
* Cobalamin biosynthesis, cobyrinate a,c-diamide => cobalamin (M00122)
* Siroheme biosynthesis, glutamyl-tRNA => siroheme (M00846)
